Pentose phosphate pathway in Escherichia coli 1827 70
Subsystem of AGORA2 Escherichia coli 1827 70, a genome-scale metabolic model of Escherichia coli 1827 70, version 2.01. It holds 25 reactions and 35 genes.

- 5-Dehydro-D-gluconate + H+ + NADPH <=> D-gluconate + NADP+ in the cytosol. 5-dehydro-D-gluconate reductase (EC 1.1.1.69), no gene assigned.
- ATP + D-gluconate => 6-Phospho-D-gluconate + ADP + H+ in the cytosol. gluconokinase (EC 2.7.1.12), encoded by (EC182770_RS14555 or WP_000108330.1) or (WP_000108330.1 or EC182770_RS14555).
- 6-Phospho-D-gluconate => 2-Dehydro-3-deoxy-D-gluconate 6-phosphate + H2O in the cytosol. 6-phosphogluconate dehydratase (EC 4.2.1.12), encoded by 670888.3.366_2.peg.
- 2-Dehydro-3-deoxy-D-gluconate 6-phosphate => Glyceraldehyde 3-phosphate + Pyruvate in the cytosol. 2-dehydro-3-deoxy-phosphogluconate aldolase (EC 4.1.2.14), no gene assigned.
- Glyceraldehyde 3-phosphate + Sedoheptulose 7-phosphate <=> D-Erythrose 4-phosphate + D-Fructose 6-phosphate in the cytosol. Transaldolase (EC 2.2.1.2), encoded by 670888.3.1387_41.peg or 670888.3.3835_41.peg or 670888.3.588_41.peg.
- Sedoheptulose 1,7-bisphosphate <=> Dihydroxyacetone phosphate + D-Erythrose 4-phosphate in the cytosol. Sedoheptulose 1,7-bisphosphate D-glyceraldehyde-3-phosphate-lyase (EC 4.1.2.13), encoded by EC182770_RS17385 or EC182770_RS21660 or WP_000440775.1.
- D-Erythrose 4-phosphate + D-xylulose 5-phosphate(2-) <=> D-Fructose 6-phosphate + Glyceraldehyde 3-phosphate in the cytosol. Transketolase (EC 2.2.1.1), encoded by 670888.3.3348_42.peg or 670888.3.3834_42.peg.
- H+ + Thiamine diphosphate + D-xylulose 5-phosphate(2-) <=> alpha,beta-Dihydroxyethyl-ThDP + Glyceraldehyde 3-phosphate in the cytosol. D-xylulose-5-phosphate:thiamin diphosphate glycolaldehydetransferase, encoded by WP_000006806.1.
- alpha-D-Ribose 5-phosphate + D-xylulose 5-phosphate(2-) <=> Glyceraldehyde 3-phosphate + Sedoheptulose 7-phosphate in the cytosol. Transketolase (EC 2.2.1.1), encoded by 670888.3.3348_42.peg or 670888.3.3834_42.peg.
- 6-Phospho-D-gluconate + NADP+ => CO2 + NADPH + D-ribulose 5-phosphate(2-) in the cytosol. Phosphogluconate Dehydrogenase (EC 1.1.1.351, 1.1.1.44), encoded by 670888.3.4261_18.peg or 670888.3.4262_18.peg.
- D-ribulose 5-phosphate(2-) <=> D-xylulose 5-phosphate(2-) in the cytosol. Ribulose 5-Phosphate 3-Epimerase (EC 5.1.3.1), encoded by EC182770_RS14835 or WP_000816280.1.
- alpha-D-Ribose 5-phosphate <=> D-ribulose 5-phosphate(2-) in the cytosol. Ribose-5-Phosphate Isomerase (EC 5.3.1.6), no gene assigned.
- ATP + 2-deoxy-D-ribose => 2-deoxy-D-ribose 5-phosphate(2-) + ADP + H+ in the cytosol. Deoxyribokinase (EC 2.7.1.15), encoded by WP_001339040.1 or WP_001300603.1 or EC182770_RS12770.
- 2-Deoxy-D-ribose 1-phosphate <=> 2-deoxy-D-ribose 5-phosphate(2-) in the cytosol. 2-Deoxy-D-Ribose 1-Phosphate 1, 5-Phosphomutase Ec:5.4.2.7, encoded by (WP_000816471.1 or WP_000090597.1 or EC182770_RS02840) or EC182770_RS23680.
- D-Glucose 6-phosphate + NADP+ => 6-phospho-D-glucono-1,5-lactone + H+ + NADPH in the cytosol. glucose 6-phosphate dehydrogenase, encoded by WP_000301727.1 or EC182770_RS01905.
- 6-phospho-D-glucono-1,5-lactone + H2O => 6-Phospho-D-gluconate + H+ in the cytosol. 6-Phosphogluconolactonase (EC 3.1.1.31), encoded by 670888.3.1324_32.peg.
- D-glucose [periplasm] + H2O [periplasm] + Ubiquinone-8 [cytosol] => D-gluconate [periplasm] + H+ [periplasm] + Ubiquinol-8 [cytosol]. Glucose dehydrogenase (ubiquinone-8 as acceptor), periplasmatic, no gene assigned.
- Sedoheptulose + ATP <=> Sedoheptulose 1-phosphate + ADP + H+ in the cytosol. ATP:Sedoheptulose 1-Phosphotransferase (EC 2.7.1.3), encoded by EC182770_RS24685.
- 5-Dehydro-D-gluconate + H+ + NADH <=> L-Idonate + NAD+ in the cytosol. L-idonate 5-dehydrogenase (EC 1.1.1.264), no gene assigned.
- alpha-D-Ribose 1-phosphate <=> alpha-D-Ribose 5-phosphate in the cytosol. Phosphopentomutase (EC 5.4.2.-, 5.4.2.2, 5.4.2.7), encoded by (WP_000090597.1 or WP_000816471.1 or EC182770_RS02840) or (WP_000775794.1 or EC182770_RS10395) or EC182770_RS23680.
- ATP + alpha-D-Ribose 5-phosphate <=> AMP + H+ + 5-Phospho-alpha-D-ribose 1-diphosphate in the cytosol. Phosphoribosylpyrophosphate Synthetase (EC 2.7.6.1), encoded by EC182770_RS09725 or WP_001298109.1.
- ATP + D-ribose => ADP + H+ + alpha-D-Ribose 5-phosphate in the cytosol. Ribokinase (EC 2.7.1.15), encoded by EC182770_RS12770 or WP_001300603.1 or WP_001339040.1.
- ATP + D-ribulose => ADP + H+ + D-ribulose 5-phosphate(2-) in the cytosol. D-Ribulokinase (EC 2.7.1.47), encoded by (WP_000951777.1 or EC182770_RS03250) or (WP_001195640.1 or EC182770_RS21625).
- ATP + L-Ribulose => ADP + H+ + L-Ribulose 5-phosphate in the cytosol. L-ribulokinase (L-ribulose) (EC 2.7.1.16), encoded by EC182770_RS03250 or WP_000951777.1.
- ATP + D-xylulose => ADP + H+ + D-xylulose 5-phosphate(2-) in the cytosol. Xylulokinase (EC 2.7.1.17), no gene assigned.

Genes: WP_001339040.1, WP_001300603.1, EC182770_RS12770, 670888.3.366_2.peg, EC182770_RS17385, EC182770_RS21660, WP_000440775.1, WP_000301727.1, EC182770_RS01905, 670888.3.4261_18.peg, 670888.3.4262_18.peg, EC182770_RS14555, WP_000108330.1, EC182770_RS24685, 670888.3.1324_32.peg, WP_000090597.1, WP_000816471.1, EC182770_RS02840, WP_000775794.1, EC182770_RS10395, EC182770_RS23680, EC182770_RS09725, WP_001298109.1, WP_000951777.1, EC182770_RS03250, WP_001195640.1, EC182770_RS21625, EC182770_RS14835, WP_000816280.1, 670888.3.1387_41.peg, 670888.3.3835_41.peg, 670888.3.588_41.peg, WP_000006806.1, 670888.3.3348_42.peg, 670888.3.3834_42.peg